Pathway: Fructose and mannose metabolism - Agaricus bisporus var. bisporus H97
KEGG pathway abv00051
Organism: Agaricus bisporus var. bisporus H97 (Eukaryotes > Fungi > Basidiomycetes > Agaricomycetes)
Projected from a reference pathway through KEGG orthologs, so not all of it need apply to this organism.
Class: Metabolism > Carbohydrate metabolism

GDP-Man biosynthesis, Man => GDP-Man (module M01015, complete in this genome):
1. D-Mannose => D-Mannose 6-phosphate. ATP + D-Mannose <=> ADP + D-Mannose 6-phosphate (R01326, EC 2.7.1.1). Catalysed by hexokinase: AGABI2DRAFT_184646 (AGABI2DRAFT184646), AGABI2DRAFT_194802 (AGABI2DRAFT194802).
2. D-Mannose 6-phosphate <=> D-Mannose 1-phosphate (R01818, EC 5.4.2.8). Catalysed by phosphomannomutase: AGABI2DRAFT_193377 (AGABI2DRAFT193377).
3. D-Mannose 1-phosphate => GDP-mannose. GTP + D-Mannose 1-phosphate <=> Diphosphate + GDP-mannose (R00885, EC 2.7.7.13). Catalysed by mannose-1-phosphate guanylyltransferase: AGABI2DRAFT_192474 (AGABI2DRAFT192474).

GDP-L-Fuc biosynthesis, GDP-Man => GDP-L-Fuc (module M01016, complete in this genome):
1. GDP-mannose => GDP-4-dehydro-6-deoxy-D-mannose. GDP-mannose <=> GDP-4-dehydro-6-deoxy-D-mannose + H2O (R00888, EC 4.2.1.47). Catalysed by GDPmannose 4,6-dehydratase: AGABI2DRAFT_194857 (AGABI2DRAFT194857).
2. GDP-4-dehydro-6-deoxy-D-mannose => GDP-L-fucose. GDP-L-fucose + NADP+ <=> GDP-4-dehydro-6-deoxy-D-mannose + NADPH + H+ (R05692, EC 1.1.1.271). Catalysed by GDP-L-fucose synthase: AGABI2DRAFT_194856 (AGABI2DRAFT194856).

Further reactions:
D-Fructose 6-phosphate <=> D-Mannose 6-phosphate. D-Mannose 6-phosphate <=> D-Fructose 6-phosphate (R00772, EC 5.3.1.8). Catalysed by mannose-6-phosphate isomerase: AGABI2DRAFT_222394 (AGABI2DRAFT222394).
D-Fructose => D-Fructose 6-phosphate. ATP + D-Fructose <=> ADP + D-Fructose 6-phosphate (R00760, EC 2.7.1.1). Catalysed by hexokinase: AGABI2DRAFT_184646, AGABI2DRAFT_194802.
D-Fructose 6-phosphate => D-Fructose 1,6-bisphosphate. ATP + D-Fructose 6-phosphate <=> ADP + D-Fructose 1,6-bisphosphate (R00756, EC 2.7.1.11). Catalysed by 6-phosphofructokinase 1: AGABI2DRAFT_191352 (AGABI2DRAFT191352).
D-Fructose 1,6-bisphosphate => D-Fructose 6-phosphate. D-Fructose 1,6-bisphosphate + H2O <=> D-Fructose 6-phosphate + Orthophosphate (R00762, EC 3.1.3.11). Catalysed by fructose-1,6-bisphosphatase I: AGABI2DRAFT_199426 (AGABI2DRAFT199426).
D-Fructose 1,6-bisphosphate <=> D-Glyceraldehyde 3-phosphate. D-Fructose 1,6-bisphosphate <=> Glycerone phosphate + D-Glyceraldehyde 3-phosphate (R01068, EC 4.1.2.13). Catalysed by fructose-bisphosphate aldolase, class II: AGABI2DRAFT_211680 (AGABI2DRAFT211680), AGABI2DRAFT_192128 (AGABI2DRAFT192128).
D-Glyceraldehyde 3-phosphate <=> Glycerone phosphate (R01015, EC 5.3.1.1). Catalysed by triosephosphate isomerase (TIM): AGABI2DRAFT_195423 (AGABI2DRAFT195423).
beta-D-Fructose 2,6-bisphosphate => D-Fructose 6-phosphate. beta-D-Fructose 2,6-bisphosphate + H2O <=> D-Fructose 6-phosphate + Orthophosphate (R00763, EC 3.1.3.46). Catalysed by 6-phosphofructo-2-kinase / fructose-2,6-biphosphatase 2: AGABI2DRAFT_191227 (AGABI2DRAFT191227); 6-phosphofructo-2-kinase / fructose-2,6-biphosphatase 4: AGABI2DRAFT_224919 (AGABI2DRAFT224919).
D-Fructose 1-phosphate <=> Glycerone phosphate + D-Glyceraldehyde (R02568, EC 4.1.2.13). Catalysed by fructose-bisphosphate aldolase, class II: AGABI2DRAFT_211680, AGABI2DRAFT_192128.
D-Glyceraldehyde => D-Glyceraldehyde 3-phosphate. ATP + D-Glyceraldehyde <=> ADP + D-Glyceraldehyde 3-phosphate (R01059, EC 2.7.1.28). Catalysed by triose/dihydroxyacetone kinase / FAD-AMP lyase (cyclizing): AGABI2DRAFT_222826 (AGABI2DRAFT222826).
1,4-beta-D-Mannan => D-Mannose. 1,4-beta-D-Mannan + (n-1) H2O <=> n D-Mannose (R01332, EC 3.2.1.78). Catalysed by mannan endo-1,4-beta-mannosidase: AGABI2DRAFT_190490 (AGABI2DRAFT190490), AGABI2DRAFT_192609 (AGABI2DRAFT192609).
L-Rhamnofuranose => L-Rhamnono-1,4-lactone. L-Rhamnofuranose + NAD+ <=> L-Rhamnono-1,4-lactone + NADH + H+ (R03942, EC 1.1.1.173). Catalysed by L-rhamnose 1-dehydrogenase: AGABI2DRAFT_182285 (AGABI2DRAFT182285).
D-Sorbitol <=> D-Fructose. D-Sorbitol + NAD+ <=> D-Fructose + NADH + H+ (R00875, EC 1.1.1.14). Catalysed by L-iditol 2-dehydrogenase: AGABI2DRAFT_194241 (AGABI2DRAFT194241).
L-Sorbose => D-Sorbitol. D-Sorbitol + NADP+ <=> L-Sorbose + NADPH + H+ (R07346, EC 1.1.1.289). Catalysed by sorbose reductase: AGABI2DRAFT_194752 (AGABI2DRAFT194752).
L-Fuconate => 2-Dehydro-3-deoxy-L-fuconate. L-Fuconate <=> 2-Dehydro-3-deoxy-L-fuconate + H2O (R03688, EC 4.2.1.68). Catalysed by L-fuconate dehydratase: AGABI2DRAFT_186852 (AGABI2DRAFT186852).
L-Rhamnose => L-Rhamnono-1,4-lactone. L-Rhamnose + NADP+ <=> L-Rhamnono-1,4-lactone + NADPH + H+ (R10788, EC 1.1.1.377, 1.1.1.378). Catalysed by L-rhamnose 1-dehydrogenase: AGABI2DRAFT_182285.
L-Rhamnose => L-Rhamnono-1,4-lactone. L-Rhamnose + NAD+ <=> L-Rhamnono-1,4-lactone + NADH + H+ (R10995, EC 1.1.1.378). Catalysed by L-rhamnose 1-dehydrogenase: AGABI2DRAFT_182285.

Modules complete in this genome:
GDP-L-Fuc biosynthesis, GDP-Man => GDP-L-Fuc (M01016)
GDP-Man biosynthesis, Man => GDP-Man (M01015)
GDP-Man biosynthesis, Fru-6P => GDP-Man (M01000)
